One subsystem of blankName (saracardoso/Metabolic_Models), a genome-scale metabolic model of Homo sapiens: 29 reactions and 61 genes.

- linoleate + O2 -> 11-HpODE in the cytosol. MAR02439 (EC 1.13.11.45), no gene assigned. PMID 11686005.
- linoleate + O2 -> 13(S)-HPODE in the cytosol. MAR02440 (EC 1.13.11.12, 1.13.11.33), encoded by ALOX15 or ALOX15B.
- 13(S)-HPODE + H+ + NADPH -> 13(S)-HODE + H2O + NADP+ in the cytosol. MAR02441 (EC 1.11.1.9), encoded by GPX7 or PRDX6 or GPX8 or GPX4 or GPX2 or GPX6 or GPX3 or GPX5 or GPX1.
- 13(S)-HPODE + H2O -> 4-hydroperoxy-2-nonenal + nonanoic acid in the cytosol. MAR02442, no gene assigned. PMID 11408659, 11686005. Closed in the default model.
- 4-hydroperoxy-2-nonenal -> 4-oxo-2-nonenal + H2O in the cytosol. MAR02453, no gene assigned. PMID 11408659, 11686005. Closed in the default model.
- 13(S)-HPODE + ferricytochrome C + H+ <-> 13-oxy-radical-octadecadienoate + ferrocytochrome C + H2O in the cytosol. MAR02443, no gene assigned.
- 12,13-epoxylinoleic acid-radical <-> 13-oxy-radical-octadecadienoate in the cytosol. MAR02445, no gene assigned. PMID 11742529.
- 12,13-epoxy-9-alkoxy-(10E)-octadecenoate + ferricytochrome C + H2O <-> 12,13-epoxy-9-hydroperoxy-(10E)-octadecenoate + ferrocytochrome C + H+ in the cytosol. MAR02447, no gene assigned.
- 12,13-epoxy-9-hydroperoxy-(10E)-octadecenoate + monodehydroascorbate <-> 12,13-epoxylinoleic acid-radical + ascorbate + O2 in the cytosol. MAR02446, no gene assigned. PMID 11742529.
- H+ + linoleate + NADPH + O2 -> 9(10)-EpOME + H2O + NADP+ in the cytosol. MAR02455 (EC 1.14.14.1), encoded by CYP3A43 or CYP2D6 or CYP3A5 or CYP2C18 or CYP2E1 or CYP2J2 or CYP19A1 or CYP1B1 or CYP2C9 or CYP2C8 or CYP1A1 or CYP1A2 or CYP4B1 or CYP2U1 or CYP3A4 or CYP3A7 or CYP2C19 or CYP2S1 or CYP4F11 or CYP4Z1 or CYP4F12 or CYP4X1 or CYP4F8 or CYP2B6 or CYP2F1 or CYP2A13 or CYP2A7 or CYP2A6.
- 9(10)-EpOME + H2O <-> 9,10-hydroxyoctadec-12(Z)-enoate in the cytosol. MAR02459 (EC 3.3.2.9, 3.3.2.10), encoded by EPHX2 or EPHX1. PMID 10933884.
- 10-hydroxy-octadec-(12Z)-enoate-9-beta-D-glucuronide + H+ + UDP <-> 9,10-hydroxyoctadec-12(Z)-enoate + UDP-glucuronate in the cytosol. MAR02463 (EC 2.4.1.17), encoded by UGT2B10 or UGT2A3 or UGT2B28 or UGT3A1 or UGT2B4 or UGT1A6 or UGT3A2 or UGT2B7 or UGT2A1 or UGT2B15 or UGT2B17 or UGT2B11 or UGT1A5 or UGT1A9 or UGT1A1 or UGT1A8 or UGT1A10 or UGT1A3 or UGT1A7 or UGT1A4. PMID 10933884.
- 12,13-hydroxyoctadec-9(z)-enoate + UDP-glucuronate <-> 12-hydroxy-13-O-D-glucuronoside-octadec-(9Z)-enoate + H+ + UDP in the cytosol. MAR02467 (EC 2.4.1.17), encoded by UGT2B10 or UGT2A3 or UGT2B28 or UGT3A1 or UGT2B4 or UGT1A6 or UGT3A2 or UGT2B7 or UGT2A1 or UGT2B15 or UGT2B17 or UGT2B11 or UGT1A5 or UGT1A9 or UGT1A1 or UGT1A8 or UGT1A10 or UGT1A3 or UGT1A7 or UGT1A4. PMID 10933884.
- 12,13-hydroxyoctadec-9(z)-enoate + UDP-glucuronate <-> 12-O-D-glucuronoside-13-hydroxyoctadec-(9Z)-enoate + H+ + UDP in the cytosol. MAR02469 (EC 2.4.1.17), encoded by UGT2B10 or UGT2A3 or UGT2B28 or UGT3A1 or UGT2B4 or UGT1A6 or UGT3A2 or UGT2B7 or UGT2A1 or UGT2B15 or UGT2B17 or UGT2B11 or UGT1A5 or UGT1A9 or UGT1A1 or UGT1A8 or UGT1A10 or UGT1A3 or UGT1A7 or UGT1A4. PMID 10933884.
- H+ + linoleate + NADPH + O2 -> 9(10)-EpOME + H2O + NADP+ in the endoplasmic reticulum. MAR02456 (EC 1.14.14.1), encoded by CYP3A43 or CYP2D6 or CYP3A5 or CYP2C18 or CYP2E1 or CYP2J2 or CYP19A1 or CYP1B1 or CYP2C9 or CYP2C8 or CYP1A1 or CYP1A2 or CYP4B1 or CYP2U1 or CYP3A4 or CYP3A7 or CYP2C19 or CYP2S1 or CYP4F11 or CYP4Z1 or CYP4F12 or CYP4X1 or CYP4F8 or CYP2B6 or CYP2F1 or CYP2A13 or CYP2A7 or CYP2A6.
- 9(10)-EpOME + H2O <-> 9,10-hydroxyoctadec-12(Z)-enoate in the endoplasmic reticulum. MAR02460 (EC 3.3.2.9, 3.3.2.10), encoded by EPHX2 or EPHX1. PMID 10933884.
- 9,10-hydroxyoctadec-12(Z)-enoate + UDP-glucuronate -> 10-hydroxy-octadec-(12Z)-enoate-9-beta-D-glucuronide + H+ + UDP in the endoplasmic reticulum. MAR02464 (EC 2.4.1.17), encoded by UGT2B10 or UGT2A3 or UGT2B28 or UGT3A1 or UGT2B4 or UGT1A6 or UGT3A2 or UGT2B7 or UGT2A1 or UGT2B15 or UGT2B17 or UGT2B11 or UGT1A5 or UGT1A9 or UGT1A1 or UGT1A8 or UGT1A10 or UGT1A3 or UGT1A7 or UGT1A4. PMID 10933884.
- H+ + linoleate + NADPH + O2 -> 12(13)-EpOME + H2O + NADP+ in the cytosol. MAR02457 (EC 1.14.14.1), encoded by CYP3A43 or CYP2D6 or CYP3A5 or CYP2C18 or CYP2E1 or CYP2J2 or CYP19A1 or CYP1B1 or CYP2C9 or CYP2C8 or CYP1A1 or CYP1A2 or CYP4B1 or CYP2U1 or CYP3A4 or CYP3A7 or CYP2C19 or CYP2S1 or CYP4F11 or CYP4Z1 or CYP4F12 or CYP4X1 or CYP4F8 or CYP2B6 or CYP2F1 or CYP2A13 or CYP2A7 or CYP2A6.
- 12(13)-EpOME + H2O <-> 12,13-hydroxyoctadec-9(z)-enoate in the cytosol. MAR02465 (EC 3.3.2.9, 3.3.2.10), encoded by EPHX2 or EPHX1. PMID 10933884.
- H+ + linoleate + NADPH + O2 -> 12(13)-EpOME + H2O + NADP+ in the endoplasmic reticulum. MAR02458 (EC 1.14.14.1), encoded by CYP3A43 or CYP2D6 or CYP3A5 or CYP2C18 or CYP2E1 or CYP2J2 or CYP19A1 or CYP1B1 or CYP2C9 or CYP2C8 or CYP1A1 or CYP1A2 or CYP4B1 or CYP2U1 or CYP3A4 or CYP3A7 or CYP2C19 or CYP2S1 or CYP4F11 or CYP4Z1 or CYP4F12 or CYP4X1 or CYP4F8 or CYP2B6 or CYP2F1 or CYP2A13 or CYP2A7 or CYP2A6.
- 12(13)-EpOME + H2O <-> 12,13-hydroxyoctadec-9(z)-enoate in the endoplasmic reticulum. MAR02466 (EC 3.3.2.9, 3.3.2.10), encoded by EPHX2 or EPHX1. PMID 10933884.
- 12,13-hydroxyoctadec-9(z)-enoate + UDP-glucuronate -> 12-hydroxy-13-O-D-glucuronoside-octadec-(9Z)-enoate + H+ + UDP in the endoplasmic reticulum. MAR02468 (EC 2.4.1.17), encoded by UGT2B10 or UGT2A3 or UGT2B28 or UGT3A1 or UGT2B4 or UGT1A6 or UGT3A2 or UGT2B7 or UGT2A1 or UGT2B15 or UGT2B17 or UGT2B11 or UGT1A5 or UGT1A9 or UGT1A1 or UGT1A8 or UGT1A10 or UGT1A3 or UGT1A7 or UGT1A4. PMID 10933884.
- 12,13-hydroxyoctadec-9(z)-enoate + UDP-glucuronate -> 12-O-D-glucuronoside-13-hydroxyoctadec-(9Z)-enoate + H+ + UDP in the endoplasmic reticulum. MAR02470 (EC 2.4.1.17), encoded by UGT2B10 or UGT2A3 or UGT2B28 or UGT3A1 or UGT2B4 or UGT1A6 or UGT3A2 or UGT2B7 or UGT2A1 or UGT2B15 or UGT2B17 or UGT2B11 or UGT1A5 or UGT1A9 or UGT1A1 or UGT1A8 or UGT1A10 or UGT1A3 or UGT1A7 or UGT1A4. PMID 10933884.
- 12,13-epoxy-9-alkoxy-(10E)-octadecenoate + H2O -> 9,10-12,13-diepoxy-octadecanoate + hydroxide in the cytosol. MAR02449, no gene assigned. PMID 11686005, 11408659.
- 9,10-12,13-diepoxy-octadecanoate + O2 -> 1-hydroperoxy-8-carboxyoctyl-3,4-epoxynon-(2E)-enyl-ether in the cytosol. MAR02450, no gene assigned. PMID 11686005, 11408659.
- 1-hydroperoxy-8-carboxyoctyl-3,4-epoxynon-(2E)-enyl-ether -> 4-oxo-2-nonenal + azelaic acid + 3 H+ in the cytosol. MAR02451, no gene assigned. PMID 11686005, 11408659. Closed in the default model.
- 1-hydroperoxy-8-carboxyoctyl-3,4-epoxynon-(2E)-enyl-ether <-> 3,4-epoxynonanal + azelaic acid + H+ in the cytosol. MAR02452, no gene assigned. PMID 11686005, 11408659.
- 3,4-epoxynonanal <-> 4-hydroxy-2-nonenal in the cytosol. MAR02454, no gene assigned. PMID 11686005, 11408659.
- 9,10-12,13-diepoxy-octadecanoate -> 12,13-epoxy-9-alkoxy-(10E)-octadecenoate + H+ in the cytosol. RE3410C (EC 4.2.1.17), no gene assigned. PMID 11408659, 11686005. Closed in the default model.

Genes: ALOX15, ALOX15B, GPX7, PRDX6, GPX8, GPX4, GPX2, GPX6, GPX3, GPX5, GPX1, CYP3A43, CYP2D6, CYP3A5, CYP2C18, CYP2E1, CYP2J2, CYP19A1, CYP1B1, CYP2C9, CYP2C8, CYP1A1, CYP1A2, CYP4B1, CYP2U1, CYP3A4, CYP3A7, CYP2C19, CYP2S1, CYP4F11, CYP4Z1, CYP4F12, CYP4X1, CYP4F8, CYP2B6, CYP2F1, CYP2A13, CYP2A7, CYP2A6, EPHX2, EPHX1, UGT2B10, UGT2A3, UGT2B28, UGT3A1, UGT2B4, UGT1A6, UGT3A2, UGT2B7, UGT2A1, UGT2B15, UGT2B17, UGT2B11, UGT1A5, UGT1A9, UGT1A1, UGT1A8, UGT1A10, UGT1A3, UGT1A7, UGT1A4

Subsystem: Linoleate metabolism